Channel-type facilitator in an organism or community that the file does not name
Subsystem of SRR9220540.asm1 (Gibbons-Lab/2021_microbiome_course_data), a genome-scale metabolic model of an organism or community that the file does not name. It holds 3 reactions and 11 genes.
The model file names no subsystems; reactions are grouped by the subsystem or pathway that their identifiers have in BiGG, VMH, KEGG or MetaCyc, so a group may be only a fragment of its pathway.

- H+ [extracellular space] + Potassium [cytosol] => H+ [cytosol] + Potassium [extracellular space]. Potassium transport out via proton antiport, encoded by k141_1480_6.
- Nitrite [cytosol] <=> Nitrite [extracellular space]. Nitrite transport, extracellular, encoded by k141_1584_30 or k141_1736_4 or k141_400_12 or k141_809_43 or k141_809_62.
- Zinc [extracellular space] => Zinc [cytosol]. Cation Diffusion Facilitator (Cdf) Tcdb:2.A.4.2.3, encoded by k141_1306_4 or k141_491_49 or k141_53_16 or k141_861_5 or k141_867_15.

Genes: k141_1480_6, k141_1584_30, k141_1736_4, k141_400_12, k141_809_43, k141_809_62, k141_1306_4, k141_491_49, k141_53_16, k141_861_5, k141_867_15